One subsystem of Path2Models BMID000000142731, a genome-scale metabolic model of Helicobacter pylori (strain India7): 3 reactions and 1 gene.
The model assigns no subsystems; reactions are grouped by the KEGG pathway of their KEGG reaction, so a group may be only a fragment of its pathway. Arrows are two-way because the pipeline did not curate directions.

reaction | equation | compartment | EC | gene rule | PMID
L-Valine:2-oxoglutarate aminotransferase | 3-methyl-2-oxobutanoate + L-glutamate ⇌ L-valine zwitterion + 2-oxoglutarate | intracellular | 2.6.1.42, 2.6.1.6 | HPIN_07770 | -
L-Isoleucine:2-oxoglutarate aminotransferase | 2-oxoglutarate + L-isoleucine zwitterion ⇌ (S)-3-methyl-2-oxovalerate + L-glutamate | intracellular | 2.6.1.42, 2.6.1.67 | HPIN_07770 | -
L-Leucine:2-oxoglutarate aminotransferase | 4-methyl-2-oxopentanoate + L-glutamate ⇌ L-leucine zwitterion + 2-oxoglutarate | intracellular | 2.6.1.42, 2.6.1.6, 2.6.1.67 | HPIN_07770 | -

Subsystem: Glucosinolate biosynthesis